Pathway: Biosynthesis of amino acids - Pseudoxanthomonas japonensis
KEGG pathway pjp01230
Organism: Pseudoxanthomonas japonensis (Prokaryotes > Bacteria > other Gammaproteobacteria > Pseudoxanthomonas)
Projected from a reference pathway through KEGG orthologs, so not all of it need apply to this organism.
Only part of this genome's gene assignments is listed here.
Class: Pathway map

Valine/isoleucine biosynthesis, pyruvate => valine / 2-oxobutanoate => isoleucine (module M00019, complete in this genome)
Step 1: Pyruvate => (S)-2-Acetolactate. (S)-2-Acetolactate + CO2 <=> 2 Pyruvate (R00226, EC 2.2.1.6). Catalysed by acetolactate synthase I/II/III large subunit: ilvG (LAG73_14770); acetolactate synthase II small subunit: LAG73_14775.
Step 2: (S)-2-Acetolactate <=> 3-Hydroxy-3-methyl-2-oxobutanoic acid (R05071, EC 1.1.1.86). Catalysed by ketol-acid reductoisomerase: ilvC (LAG73_14765).
Step 3: 3-Hydroxy-3-methyl-2-oxobutanoic acid => (R)-2,3-Dihydroxy-3-methylbutanoate. (R)-2,3-Dihydroxy-3-methylbutanoate + NADP+ <=> 3-Hydroxy-3-methyl-2-oxobutanoic acid + NADPH + H+ (R04440, EC 1.1.1.86). Catalysed by ketol-acid reductoisomerase: ilvC.
  Alternative to steps 2-3: (S)-2-Acetolactate => (R)-2,3-Dihydroxy-3-methylbutanoate. (R)-2,3-Dihydroxy-3-methylbutanoate + NADP+ <=> (S)-2-Acetolactate + NADPH + H+ (R04439, EC 1.1.1.86). Catalysed by ketol-acid reductoisomerase: ilvC.
Step 4: (R)-2,3-Dihydroxy-3-methylbutanoate => 3-Methyl-2-oxobutanoic acid. (R)-2,3-Dihydroxy-3-methylbutanoate <=> 3-Methyl-2-oxobutanoic acid + H2O (R04441, EC 4.2.1.9). Catalysed by dihydroxy-acid dehydratase: ilvD (LAG73_14760).
Step 5: 3-Methyl-2-oxobutanoic acid <=> L-Valine. L-Valine + 2-Oxoglutarate <=> 3-Methyl-2-oxobutanoic acid + L-Glutamate (R01214, EC 2.6.1.42). Catalysed by branched-chain amino acid aminotransferase: LAG73_12880.
Step 6: New starting compound: 2-Oxobutanoate => (S)-2-Aceto-2-hydroxybutanoate. Pyruvate + 2-Oxobutanoate <=> (S)-2-Aceto-2-hydroxybutanoate + CO2 (R08648, EC 2.2.1.6). Catalysed by acetolactate synthase I/II/III large subunit: ilvG; acetolactate synthase II small subunit: LAG73_14775.
Step 7: (S)-2-Aceto-2-hydroxybutanoate <=> (R)-3-Hydroxy-3-methyl-2-oxopentanoate (R05069, EC 1.1.1.86). Catalysed by ketol-acid reductoisomerase: ilvC.
Step 8: (R)-3-Hydroxy-3-methyl-2-oxopentanoate => (R)-2,3-Dihydroxy-3-methylpentanoate. (R)-2,3-Dihydroxy-3-methylpentanoate + NADP+ <=> (R)-3-Hydroxy-3-methyl-2-oxopentanoate + NADPH + H+ (R05068, EC 1.1.1.86). Catalysed by ketol-acid reductoisomerase: ilvC.
Step 9: (R)-2,3-Dihydroxy-3-methylpentanoate => (S)-3-Methyl-2-oxopentanoic acid. (R)-2,3-Dihydroxy-3-methylpentanoate <=> (S)-3-Methyl-2-oxopentanoic acid + H2O (R05070, EC 4.2.1.9). Catalysed by dihydroxy-acid dehydratase: ilvD.
Step 10: (S)-3-Methyl-2-oxopentanoic acid <=> L-Isoleucine. L-Isoleucine + 2-Oxoglutarate <=> (S)-3-Methyl-2-oxopentanoic acid + L-Glutamate (R02199, EC 2.6.1.42). Catalysed by branched-chain amino acid aminotransferase: LAG73_12880.

Lysine biosynthesis, succinyl-DAP pathway, aspartate => lysine (module M00016, complete in this genome)
Step 1: L-Aspartate => 4-Phospho-L-aspartate. ATP + L-Aspartate <=> ADP + 4-Phospho-L-aspartate (R00480, EC 2.7.2.4). Catalysed by bifunctional aspartokinase / homoserine dehydrogenase 1: thrA (LAG73_09830); bifunctional diaminopimelate decarboxylase / aspartate kinase: LAG73_03180.
Step 2: 4-Phospho-L-aspartate => L-Aspartate 4-semialdehyde. L-Aspartate 4-semialdehyde + Orthophosphate + NADP+ <=> 4-Phospho-L-aspartate + NADPH + H+ (R02291, EC 1.2.1.11). Catalysed by aspartate-semialdehyde dehydrogenase: LAG73_05050.
Step 3: L-Aspartate 4-semialdehyde => (2S,4S)-4-Hydroxy-2,3,4,5-tetrahydrodipicolinate. L-Aspartate 4-semialdehyde + Pyruvate <=> (2S,4S)-4-Hydroxy-2,3,4,5-tetrahydrodipicolinate + H2O (R10147, EC 4.3.3.7). Catalysed by 4-hydroxy-tetrahydrodipicolinate synthase: dapA (LAG73_04825).
Step 4: (2S,4S)-4-Hydroxy-2,3,4,5-tetrahydrodipicolinate => 2,3,4,5-Tetrahydrodipicolinate. 2,3,4,5-Tetrahydrodipicolinate + NAD+ + H2O <=> (2S,4S)-4-Hydroxy-2,3,4,5-tetrahydrodipicolinate + NADH + H+ (R04198, EC 1.17.1.8). Catalysed by 4-hydroxy-tetrahydrodipicolinate reductase: dapB (LAG73_06710). Alternatively: 2,3,4,5-Tetrahydrodipicolinate + NADP+ + H2O <=> (2S,4S)-4-Hydroxy-2,3,4,5-tetrahydrodipicolinate + NADPH + H+ (R04199, EC 1.17.1.8). Catalysed by 4-hydroxy-tetrahydrodipicolinate reductase: dapB.
Step 5: 2,3,4,5-Tetrahydrodipicolinate => N-Succinyl-2-L-amino-6-oxoheptanedioate. Succinyl-CoA + 2,3,4,5-Tetrahydrodipicolinate + H2O <=> CoA + N-Succinyl-2-L-amino-6-oxoheptanedioate (R04365, EC 2.3.1.117). Catalysed by 2,3,4,5-tetrahydropyridine-2,6-dicarboxylate N-succinyltransferase: dapD (LAG73_04095).
Step 6: N-Succinyl-2-L-amino-6-oxoheptanedioate => N-Succinyl-LL-2,6-diaminoheptanedioate. N-Succinyl-LL-2,6-diaminoheptanedioate + 2-Oxoglutarate <=> N-Succinyl-2-L-amino-6-oxoheptanedioate + L-Glutamate (R04475, EC 2.6.1.17). Catalysed by acetylornithine/N-succinyldiaminopimelate aminotransferase: LAG73_01620.
Step 7: N-Succinyl-LL-2,6-diaminoheptanedioate => LL-2,6-Diaminoheptanedioate. N-Succinyl-LL-2,6-diaminoheptanedioate + H2O <=> Succinate + LL-2,6-Diaminoheptanedioate (R02734, EC 3.5.1.18). Catalysed by succinyl-diaminopimelate desuccinylase: dapE (LAG73_04105).
Step 8: LL-2,6-Diaminoheptanedioate <=> meso-2,6-Diaminoheptanedioate (R02735, EC 5.1.1.7). Catalysed by diaminopimelate epimerase: dapF (LAG73_15220).
Step 9: meso-2,6-Diaminoheptanedioate => L-Lysine. meso-2,6-Diaminoheptanedioate <=> L-Lysine + CO2 (R00451, EC 4.1.1.20). Catalysed by bifunctional diaminopimelate decarboxylase / aspartate kinase: LAG73_03180.

Histidine biosynthesis, PRPP => histidine (module M00026, complete in this genome)
Step 1: 5-Phospho-alpha-D-ribose 1-diphosphate => 1-(5-Phospho-D-ribosyl)-ATP. 1-(5-Phospho-D-ribosyl)-ATP + Diphosphate <=> ATP + 5-Phospho-alpha-D-ribose 1-diphosphate (R01071, EC 2.4.2.17). Catalysed by ATP phosphoribosyltransferase: hisG (LAG73_09485).
Step 2: 1-(5-Phospho-D-ribosyl)-ATP => Phosphoribosyl-AMP. 1-(5-Phospho-D-ribosyl)-ATP + H2O <=> Phosphoribosyl-AMP + Diphosphate (R04035, EC 3.6.1.31). Catalysed by phosphoribosyl-AMP cyclohydrolase / phosphoribosyl-ATP pyrophosphohydrolase: hisIE (LAG73_09450).
Step 3: Phosphoribosyl-AMP => 5-(5-Phospho-D-ribosylaminoformimino)-1-(5-phosphoribosyl)-imidazole-4-carboxamide. Phosphoribosyl-AMP + H2O <=> 5-(5-Phospho-D-ribosylaminoformimino)-1-(5-phosphoribosyl)-imidazole-4-carboxamide (R04037, EC 3.5.4.19). Catalysed by phosphoribosyl-AMP cyclohydrolase / phosphoribosyl-ATP pyrophosphohydrolase: hisIE.
Step 4: 5-(5-Phospho-D-ribosylaminoformimino)-1-(5-phosphoribosyl)-imidazole-4-carboxamide <=> N-(5'-Phospho-D-1'-ribulosylformimino)-5-amino-1-(5''-phospho-D-ribosyl)-4-imidazolecarboxamide (R04640, EC 5.3.1.16). Catalysed by phosphoribosylformimino-5-aminoimidazole carboxamide ribotide isomerase: hisA (LAG73_09460).
Step 5: N-(5'-Phospho-D-1'-ribulosylformimino)-5-amino-1-(5''-phospho-D-ribosyl)-4-imidazolecarboxamide => D-erythro-1-(Imidazol-4-yl)glycerol 3-phosphate. N-(5'-Phospho-D-1'-ribulosylformimino)-5-amino-1-(5''-phospho-D-ribosyl)-4-imidazolecarboxamide + L-Glutamine <=> D-erythro-1-(Imidazol-4-yl)glycerol 3-phosphate + 1-(5'-Phosphoribosyl)-5-amino-4-imidazolecarboxamide + L-Glutamate (R04558, EC 4.3.2.10). Catalysed by imidazole glycerol-phosphate synthase subunit HisF: hisF (LAG73_09455); imidazole glycerol-phosphate synthase subunit HisH: hisH (LAG73_09465).
Step 6: D-erythro-1-(Imidazol-4-yl)glycerol 3-phosphate => 3-(Imidazol-4-yl)-2-oxopropyl phosphate. D-erythro-1-(Imidazol-4-yl)glycerol 3-phosphate <=> 3-(Imidazol-4-yl)-2-oxopropyl phosphate + H2O (R03457, EC 4.2.1.19). Catalysed by imidazoleglycerol-phosphate dehydratase / histidinol-phosphatase: hisB (LAG73_09470).
Step 7: 3-(Imidazol-4-yl)-2-oxopropyl phosphate => L-Histidinol phosphate. L-Histidinol phosphate + 2-Oxoglutarate <=> 3-(Imidazol-4-yl)-2-oxopropyl phosphate + L-Glutamate (R03243, EC 2.6.1.9). Catalysed by histidinol-phosphate aminotransferase: hisC (LAG73_09475).
Step 8: L-Histidinol phosphate => L-Histidinol. L-Histidinol phosphate + H2O <=> L-Histidinol + Orthophosphate (R03013, EC 3.1.3.15). Catalysed by imidazoleglycerol-phosphate dehydratase / histidinol-phosphatase: hisB.
Step 9: L-Histidinol => L-Histidinal. L-Histidinol + NAD+ <=> L-Histidinal + NADH + H+ (R03012, EC 1.1.1.23). Catalysed by histidinol dehydrogenase: hisD (LAG73_09480).
Step 10: L-Histidinal => L-Histidine. L-Histidinal + H2O + NAD+ <=> L-Histidine + NADH + H+ (R01163, EC 1.1.1.23). Catalysed by histidinol dehydrogenase: hisD.

Arginine biosynthesis, glutamate => acetylcitrulline => arginine (module M00845, complete in this genome)
Step 1: L-Glutamate => N-Acetyl-L-glutamate. Acetyl-CoA + L-Glutamate <=> CoA + N-Acetyl-L-glutamate (R00259, EC 2.3.1.1). Catalysed by bifunctional N-acetylglutamate synthase/kinase: LAG73_09580.
Step 2: N-Acetyl-L-glutamate => N-Acetyl-L-glutamate 5-phosphate. ATP + N-Acetyl-L-glutamate <=> ADP + N-Acetyl-L-glutamate 5-phosphate (R02649, EC 2.7.2.8). Catalysed by bifunctional N-acetylglutamate synthase/kinase: LAG73_09580.
Step 3: N-Acetyl-L-glutamate 5-phosphate => N-Acetyl-L-glutamate 5-semialdehyde. N-Acetyl-L-glutamate 5-semialdehyde + Orthophosphate + NADP+ <=> N-Acetyl-L-glutamate 5-phosphate + NADPH + H+ (R03443, EC 1.2.1.38). Catalysed by N-acetyl-gamma-glutamyl-phosphate reductase: argC (LAG73_09570).
Step 4: N-Acetyl-L-glutamate 5-semialdehyde => N-Acetylornithine. N-Acetylornithine + 2-Oxoglutarate <=> N-Acetyl-L-glutamate 5-semialdehyde + L-Glutamate (R02283, EC 2.6.1.11). Catalysed by acetylornithine/N-succinyldiaminopimelate aminotransferase: LAG73_01620.
Step 5: N-Acetylornithine + Carbamoyl phosphate => N-Acetyl-L-citrulline. Carbamoyl phosphate + N-Acetylornithine <=> Orthophosphate + N-Acetyl-L-citrulline (R07245, EC 2.1.3.9). Catalysed by N-acetylornithine carbamoyltransferase: LAG73_09600.
Step 6: N-Acetyl-L-citrulline => L-Citrulline. N-Acetyl-L-citrulline + H2O <=> Acetate + L-Citrulline (R09107, EC 3.5.1.16). Catalysed by acetylornithine deacetylase: LAG73_09585.
Step 7: L-Citrulline + L-Aspartate => N-(L-Arginino)succinate. ATP + L-Citrulline + L-Aspartate <=> AMP + Diphosphate + N-(L-Arginino)succinate (R01954, EC 6.3.4.5). Catalysed by argininosuccinate synthase: LAG73_09595.
Step 8: N-(L-Arginino)succinate => L-Arginine + Fumarate. N-(L-Arginino)succinate <=> Fumarate + L-Arginine (R01086, EC 4.3.2.1). Catalysed by argininosuccinate lyase: argH (LAG73_09565).

Shikimate pathway, phosphoenolpyruvate + erythrose-4P => chorismate (module M00022, complete in this genome)
Step 1: Phosphoenolpyruvate + D-Erythrose 4-phosphate => 2-Dehydro-3-deoxy-D-arabino-heptonate 7-phosphate. Phosphoenolpyruvate + D-Erythrose 4-phosphate + H2O <=> 2-Dehydro-3-deoxy-D-arabino-heptonate 7-phosphate + Orthophosphate (R01826, EC 2.5.1.54). Catalysed by 3-deoxy-7-phosphoheptulonate synthase: LAG73_00810, LAG73_12480.
Step 2: 2-Dehydro-3-deoxy-D-arabino-heptonate 7-phosphate => 3-Dehydroquinate. 2-Dehydro-3-deoxy-D-arabino-heptonate 7-phosphate <=> 3-Dehydroquinate + Orthophosphate (R03083, EC 4.2.3.4). Catalysed by 3-dehydroquinate synthase: aroB (LAG73_02635).
Step 3: 3-Dehydroquinate => 3-Dehydroshikimate. 3-Dehydroquinate <=> 3-Dehydroshikimate + H2O (R03084, EC 4.2.1.10). Catalysed by 3-dehydroquinate dehydratase I: LAG73_17320; 3-dehydroquinate dehydratase II: aroQ (LAG73_00755).
Step 4: 3-Dehydroshikimate => Shikimate. Shikimate + NADP+ <=> 3-Dehydroshikimate + NADPH + H+ (R02413, EC 1.1.1.25). Catalysed by shikimate dehydrogenase: aroE (LAG73_16800).
Step 5: Shikimate => Shikimate 3-phosphate. ATP + Shikimate <=> ADP + Shikimate 3-phosphate (R02412, EC 2.7.1.71). Catalysed by shikimate kinase: LAG73_02640.
Step 6: Shikimate 3-phosphate => 5-O-(1-Carboxyvinyl)-3-phosphoshikimate. Phosphoenolpyruvate + Shikimate 3-phosphate <=> Orthophosphate + 5-O-(1-Carboxyvinyl)-3-phosphoshikimate (R03460, EC 2.5.1.19). Catalysed by 3-phosphoshikimate 1-carboxyvinyltransferase: aroA (LAG73_08625).
Step 7: 5-O-(1-Carboxyvinyl)-3-phosphoshikimate => Chorismate. 5-O-(1-Carboxyvinyl)-3-phosphoshikimate <=> Chorismate + Orthophosphate (R01714, EC 4.2.3.5). Catalysed by chorismate synthase: aroC (LAG73_05040).

Tryptophan biosynthesis, chorismate => tryptophan (module M00023, complete in this genome)
Step 1: Chorismate => Anthranilate. Chorismate + Ammonia <=> Anthranilate + Pyruvate + H2O (R00985, EC 4.1.3.27). Catalysed by anthranilate synthase component I: trpE (LAG73_14320); anthranilate synthase component II: LAG73_14315. Alternatively: Chorismate + L-Glutamine <=> Anthranilate + Pyruvate + L-Glutamate (R00986, EC 4.1.3.27). Catalysed by anthranilate synthase component I: trpE; anthranilate synthase component II: LAG73_14315.
Step 2: Anthranilate => N-(5-Phospho-D-ribosyl)anthranilate. N-(5-Phospho-D-ribosyl)anthranilate + Diphosphate <=> Anthranilate + 5-Phospho-alpha-D-ribose 1-diphosphate (R01073, EC 2.4.2.18). Catalysed by anthranilate phosphoribosyltransferase: trpD (LAG73_14310).
Step 3: N-(5-Phospho-D-ribosyl)anthranilate <=> 1-(2-Carboxyphenylamino)-1-deoxy-D-ribulose 5-phosphate (R03509, EC 5.3.1.24). Catalysed by phosphoribosylanthranilate isomerase: LAG73_05065.
Step 4: 1-(2-Carboxyphenylamino)-1-deoxy-D-ribulose 5-phosphate => Indoleglycerol phosphate. 1-(2-Carboxyphenylamino)-1-deoxy-D-ribulose 5-phosphate <=> Indoleglycerol phosphate + CO2 + H2O (R03508, EC 4.1.1.48). Catalysed by indole-3-glycerol phosphate synthase: trpC (LAG73_14300).
Step 5: Indoleglycerol phosphate => L-Tryptophan. L-Serine + Indoleglycerol phosphate <=> L-Tryptophan + D-Glyceraldehyde 3-phosphate + H2O (R02722, EC 4.2.1.20). Catalysed by tryptophan synthase alpha chain: trpA (LAG73_05085); tryptophan synthase beta chain: trpB (LAG73_05075).

Glycolysis, core module involving three-carbon compounds (module M00002, complete in this genome)
Step 1: Glycerone phosphate <=> D-Glyceraldehyde 3-phosphate. D-Glyceraldehyde 3-phosphate <=> Glycerone phosphate (R01015, EC 5.3.1.1). Catalysed by triosephosphate isomerase (TIM): tpiA (LAG73_05110).
Step 2: D-Glyceraldehyde 3-phosphate <=> 3-Phospho-D-glyceroyl phosphate. D-Glyceraldehyde 3-phosphate + Orthophosphate + NAD+ <=> 3-Phospho-D-glyceroyl phosphate + NADH + H+ (R01061, EC 1.2.1.12). Catalysed by glyceraldehyde 3-phosphate dehydrogenase (phosphorylating): gap (LAG73_01925).
Step 3: 3-Phospho-D-glyceroyl phosphate <=> 3-Phospho-D-glycerate. ATP + 3-Phospho-D-glycerate <=> ADP + 3-Phospho-D-glyceroyl phosphate (R01512, EC 2.7.2.3). Catalysed by phosphoglycerate kinase: LAG73_01940.
Step 4: 3-Phospho-D-glycerate <=> 2-Phospho-D-glycerate. 2-Phospho-D-glycerate <=> 3-Phospho-D-glycerate (R01518, EC 5.4.2.12). Catalysed by 2,3-bisphosphoglycerate-independent phosphoglycerate mutase: gpmI (LAG73_18765).
Step 5: 2-Phospho-D-glycerate <=> Phosphoenolpyruvate. 2-Phospho-D-glycerate <=> Phosphoenolpyruvate + H2O (R00658, EC 4.2.1.11). Catalysed by enolase 1/2/3: eno (LAG73_11700).
Step 6: Phosphoenolpyruvate => Pyruvate. ATP + Pyruvate <=> ADP + Phosphoenolpyruvate (R00200, EC 2.7.1.40). Catalysed by pyruvate kinase: pyk (LAG73_01950).

Threonine biosynthesis, aspartate => homoserine => threonine (module M00018, complete in this genome)
Step 1: L-Aspartate => 4-Phospho-L-aspartate. Reaction R00480 (thrA, LAG73_03180), as in step 1 of module M00016.
Step 2: 4-Phospho-L-aspartate => L-Aspartate 4-semialdehyde. Reaction R02291 (LAG73_05050), as in step 2 of module M00016.
Step 3: L-Aspartate 4-semialdehyde => L-Homoserine. L-Homoserine + NAD+ <=> L-Aspartate 4-semialdehyde + NADH + H+ (R01773, EC 1.1.1.3). Catalysed by homoserine dehydrogenase: LAG73_02565; bifunctional aspartokinase / homoserine dehydrogenase 1: thrA. Alternatively: L-Homoserine + NADP+ <=> L-Aspartate 4-semialdehyde + NADPH + H+ (R01775, EC 1.1.1.3). Catalysed by homoserine dehydrogenase: LAG73_02565; bifunctional aspartokinase / homoserine dehydrogenase 1: thrA.
Step 4: L-Homoserine => O-Phospho-L-homoserine. ATP + L-Homoserine <=> ADP + O-Phospho-L-homoserine (R01771, EC 2.7.1.39). Catalysed by homoserine kinase: LAG73_09825.
Step 5: O-Phospho-L-homoserine => L-Threonine. O-Phospho-L-homoserine + H2O <=> L-Threonine + Orthophosphate (R01466, EC 4.2.3.1). Catalysed by threonine synthase: thrC (LAG73_09820).

Pentose phosphate pathway, non-oxidative phase, fructose-6P => ribose-5P (module M00007, complete in this genome)
Step 1: D-Fructose 6-phosphate + D-Glyceraldehyde 3-phosphate <=> D-Erythrose 4-phosphate + D-Xylulose 5-phosphate (R01067, EC 2.2.1.1). Catalysed by transketolase: tkt (LAG73_01875).
Step 2: D-Erythrose 4-phosphate + D-Fructose 6-phosphate <=> Sedoheptulose 7-phosphate + D-Glyceraldehyde 3-phosphate. Sedoheptulose 7-phosphate + D-Glyceraldehyde 3-phosphate <=> D-Erythrose 4-phosphate + D-Fructose 6-phosphate (R08575, EC 2.2.1.2). Catalysed by transaldolase: LAG73_13010.
Step 3: Sedoheptulose 7-phosphate + D-Glyceraldehyde 3-phosphate <=> D-Ribose 5-phosphate + D-Xylulose 5-phosphate (R01641, EC 2.2.1.1). Catalysed by transketolase: tkt.
Step 4: D-Xylulose 5-phosphate <=> D-Ribulose 5-phosphate. D-Ribulose 5-phosphate <=> D-Xylulose 5-phosphate (R01529, EC 5.1.3.1). Catalysed by ribulose-phosphate 3-epimerase: rpe (LAG73_14330).
Step 5: D-Ribulose 5-phosphate <=> D-Ribose 5-phosphate. D-Ribose 5-phosphate <=> D-Ribulose 5-phosphate (R01056, EC 5.3.1.6). Catalysed by ribose 5-phosphate isomerase A: rpiA (LAG73_01655).

Citrate cycle, first carbon oxidation, oxaloacetate => 2-oxoglutarate (module M00010, complete in this genome)
Step 1: Oxaloacetate + Acetyl-CoA => Citrate. Citrate + CoA <=> Acetyl-CoA + H2O + Oxaloacetate (R00351, EC 2.3.3.1, 2.3.3.5). Catalysed by citrate synthase: LAG73_01800, LAG73_12430; 2-methylcitrate synthase: prpC (LAG73_12420).
Step 2: Citrate => Isocitrate. Citrate <=> cis-Aconitate + H2O (R01325, EC 4.2.1.3). Catalysed by aconitate hydratase: acnA (LAG73_06855); aconitate hydratase 2 / 2-methylisocitrate dehydratase: acnB (LAG73_06900). Then: Isocitrate <=> cis-Aconitate + H2O (R01900, EC 4.2.1.3). Catalysed by aconitate hydratase: acnA; aconitate hydratase 2 / 2-methylisocitrate dehydratase: acnB. Alternatively: Citrate <=> Isocitrate (R01324, EC 4.2.1.3). Catalysed by aconitate hydratase: acnA; aconitate hydratase 2 / 2-methylisocitrate dehydratase: acnB.
Step 3: Isocitrate => 2-Oxoglutarate. Isocitrate + NADP+ <=> Oxalosuccinate + NADPH + H+ (R01899, EC 1.1.1.42). Catalysed by isocitrate dehydrogenase: icd (LAG73_17285). Then: Oxalosuccinate <=> 2-Oxoglutarate + CO2 (R00268, EC 1.1.1.42). Catalysed by isocitrate dehydrogenase: icd. Alternatively: Isocitrate + NADP+ <=> 2-Oxoglutarate + CO2 + NADPH + H+ (R00267, EC 1.1.1.42). Catalysed by isocitrate dehydrogenase: icd. Alternatively: Isocitrate + NAD+ <=> 2-Oxoglutarate + CO2 + NADH + H+ (R00709, EC 1.1.1.41). Catalysed by isocitrate dehydrogenase (NAD+): LAG73_10625.

Phenylalanine biosynthesis, chorismate => phenylpyruvate => phenylalanine (module M00024, complete in this genome)
Step 1: Chorismate <=> Prephenate (R01715, EC 5.4.99.5). Catalysed by chorismate mutase / prephenate dehydratase: pheA (LAG73_08630).
Step 2: Prephenate => Phenylpyruvate. Prephenate <=> Phenylpyruvate + H2O + CO2 (R01373, EC 4.2.1.51). Catalysed by chorismate mutase / prephenate dehydratase: pheA.
Step 3: Phenylpyruvate => L-Phenylalanine. L-Phenylalanine + 2-Oxoglutarate <=> Phenylpyruvate + L-Glutamate (R00694, EC 2.6.1.1, 2.6.1.57, 2.6.1.9). Catalysed by aspartate aminotransferase: LAG73_12450; histidinol-phosphate aminotransferase: hisC; aromatic-amino-acid transaminase: LAG73_06100.

Tyrosine biosynthesis, chorismate => HPP => tyrosine (module M00025, complete in this genome)
Step 1: Chorismate => Prephenate. Reaction R01715 (pheA), as in step 1 of module M00024.
Step 2: Prephenate => 3-(4-Hydroxyphenyl)pyruvate. Prephenate + NAD+ <=> 3-(4-Hydroxyphenyl)pyruvate + CO2 + NADH + H+ (R01728, EC 1.3.1.12). Catalysed by prephenate dehydrogenase: LAG73_06700.
Step 3: 3-(4-Hydroxyphenyl)pyruvate => L-Tyrosine. L-Tyrosine + 2-Oxoglutarate <=> 3-(4-Hydroxyphenyl)pyruvate + L-Glutamate (R00734, EC 2.6.1.1, 2.6.1.57, 2.6.1.9). Catalysed by aspartate aminotransferase: LAG73_12450; histidinol-phosphate aminotransferase: hisC; aromatic-amino-acid transaminase: LAG73_06100.

Proline biosynthesis, glutamate => proline (module M00015, complete in this genome)
Step 1: L-Glutamate => L-Glutamyl 5-phosphate. ATP + L-Glutamate <=> ADP + L-Glutamyl 5-phosphate (R00239, EC 2.7.2.11). Catalysed by glutamate 5-kinase: proB (LAG73_09550).
Step 2: L-Glutamyl 5-phosphate => L-Glutamate 5-semialdehyde. L-Glutamate 5-semialdehyde + Orthophosphate + NADP+ <=> L-Glutamyl 5-phosphate + NADPH + H+ (R03313, EC 1.2.1.41). Catalysed by glutamate-5-semialdehyde dehydrogenase: LAG73_09545.
Step 3: L-Glutamate 5-semialdehyde => (S)-1-Pyrroline-5-carboxylate. L-Glutamate 5-semialdehyde <=> (S)-1-Pyrroline-5-carboxylate + H2O (R03314). Non-enzymatic.
Step 4: (S)-1-Pyrroline-5-carboxylate => L-Proline. L-Proline + NADP+ <=> (S)-1-Pyrroline-5-carboxylate + NADPH + H+ (R01251, EC 1.5.1.2). Catalysed by pyrroline-5-carboxylate reductase: proC (LAG73_02680), proC (LAG73_16020).

Cysteine biosynthesis, homocysteine + serine => cysteine (module M00338, complete in this genome)
Step 1: L-Serine + L-Homocysteine => L-Cystathionine. L-Serine + L-Homocysteine <=> L-Cystathionine + H2O (R01290, EC 4.2.1.22). Catalysed by cystathionine beta-synthase: LAG73_14210.
Step 2: L-Cystathionine => L-Cysteine. L-Cystathionine + H2O <=> L-Cysteine + Ammonia + 2-Oxobutanoate (R01001, EC 4.4.1.1). Catalysed by cystathionine gamma-lyase: LAG73_14205.

Methionine biosynthesis, aspartate => homoserine => methionine (module M00017, partly present)
Step 1: L-Aspartate => 4-Phospho-L-aspartate. Reaction R00480 (thrA, LAG73_03180), as in step 1 of module M00016.
Step 2: 4-Phospho-L-aspartate => L-Aspartate 4-semialdehyde. Reaction R02291 (LAG73_05050), as in step 2 of module M00016.
Step 3: L-Aspartate 4-semialdehyde => L-Homoserine. Reaction R01773 (LAG73_02565, thrA), as in step 3 of module M00018. Alternatively: Reaction R01775 (LAG73_02565, thrA), as in step 3 of module M00018.
Step 4: L-Homoserine => O-Succinyl-L-homoserine. Succinyl-CoA + L-Homoserine <=> CoA + O-Succinyl-L-homoserine (R01777, EC 2.3.1.46). Catalysed by homoserine O-acetyltransferase/O-succinyltransferase: LAG73_02555, LAG73_05345.
Step 5: O-Succinyl-L-homoserine => L-Cystathionine. O-Succinyl-L-homoserine + L-Cysteine <=> L-Cystathionine + Succinate (R03260, EC 2.5.1.48). Catalysed by cystathionine gamma-synthase: LAG73_02560.
Step 6: From the product of step 3: L-Homoserine => O-Phospho-L-homoserine. Reaction R01771 (LAG73_09825), as in step 4 of module M00018.
Step 7: O-Phospho-L-homoserine => L-Cystathionine. Reaction R13363.
Step 8: L-Cystathionine => L-Homocysteine. Reaction R01286.
Step 9: L-Homocysteine => L-Methionine. 5-Methyltetrahydrofolate + L-Homocysteine <=> Tetrahydrofolate + L-Methionine (R00946, EC 2.1.1.13). Catalysed by 5-methyltetrahydrofolate--homocysteine methyltransferase: metH (LAG73_06310), LAG73_06320. Alternatively: 5-Methyltetrahydropteroyltri-L-glutamate + L-Homocysteine <=> Tetrahydropteroyltri-L-glutamate + L-Methionine (R04405, EC 2.1.1.14). Catalysed by 5-methyltetrahydropteroyltriglutamate--homocysteine methyltransferase: metE (LAG73_17225).

Isoleucine biosynthesis, pyruvate => 2-oxobutanoate (module M00535, partly present)
Step 1: Pyruvate => (R)-2-Methylmalate. Reaction R07399.
Step 2: (R)-2-Methylmalate => 2-Methylmaleate. (R)-2-Methylmalate <=> 2-Methylmaleate + H2O (R03896, EC 4.2.1.35). Catalysed by 3-isopropylmalate/(R)-2-methylmalate dehydratase large subunit: leuC (LAG73_14790); 3-isopropylmalate/(R)-2-methylmalate dehydratase small subunit: leuD (LAG73_14795).
Step 3: 2-Methylmaleate => D-erythro-3-Methylmalate. 2-Methylmaleate + H2O <=> D-erythro-3-Methylmalate (R03898, EC 4.2.1.35). Catalysed by 3-isopropylmalate/(R)-2-methylmalate dehydratase large subunit: leuC; 3-isopropylmalate/(R)-2-methylmalate dehydratase small subunit: leuD.
Step 4: D-erythro-3-Methylmalate => 2-Oxobutanoate. 2-Oxobutanoate + CO2 + NADH + H+ <=> D-erythro-3-Methylmalate + NAD+ (R00994, EC 1.1.1.85). Catalysed by 3-isopropylmalate dehydrogenase: leuB (LAG73_14800).

Serine biosynthesis, glycerate-3P => serine (module M00020, partly present)
Step 1: 3-Phospho-D-glycerate <=> 3-Phosphonooxypyruvate. 3-Phospho-D-glycerate + NAD+ <=> 3-Phosphonooxypyruvate + NADH + H+ (R01513, EC 1.1.1.95). Catalysed by D-3-phosphoglycerate dehydrogenase / 2-oxoglutarate reductase: serA (LAG73_09400).
Step 2: 3-Phosphonooxypyruvate <=> O-Phospho-L-serine. O-Phospho-L-serine + 2-Oxoglutarate <=> 3-Phosphonooxypyruvate + L-Glutamate (R04173, EC 2.6.1.52). Catalysed by phosphoserine aminotransferase: serC (LAG73_08635).
Step 3: O-Phospho-L-serine => L-Serine. Reaction R00582.

Further reactions
  L-Threonine => 2-Oxobutanoate. L-Threonine <=> 2-Oxobutanoate + Ammonia (R00996, EC 4.3.1.19). Catalysed by threonine dehydratase: LAG73_14780, LAG73_18350.
  L-Methionine => S-Adenosyl-L-methionine. Orthophosphate + Diphosphate + S-Adenosyl-L-methionine <=> ATP + L-Methionine + H2O (R00177, EC 2.5.1.6). Catalysed by S-adenosylmethionine synthetase: metK (LAG73_02225).
  N-Acetylornithine => L-Ornithine. N-Acetylornithine + H2O <=> Acetate + L-Ornithine (R00669, EC 3.5.1.16). Catalysed by acetylornithine deacetylase: LAG73_09585.
  L-Arginine => L-Ornithine + Urea. L-Arginine + H2O <=> L-Ornithine + Urea (R00551, EC 3.5.3.1). Catalysed by arginase: rocF (LAG73_14495).
  D-Fructose 6-phosphate <=> D-Fructose 1,6-bisphosphate. ATP + D-Fructose 6-phosphate <=> ADP + D-Fructose 1,6-bisphosphate (R00756, EC 2.7.1.11). Catalysed by ATP-dependent phosphofructokinase / diphosphate-dependent phosphofructokinase: LAG73_01570.
  D-Fructose 1,6-bisphosphate <=> D-Glyceraldehyde 3-phosphate. D-Fructose 1,6-bisphosphate <=> Glycerone phosphate + D-Glyceraldehyde 3-phosphate (R01068, EC 4.1.2.13). Catalysed by fructose-bisphosphate aldolase, class I: LAG73_01960.
  Prephenate => L-Arogenate. Oxaloacetate + L-Arogenate <=> L-Aspartate + Prephenate (R01731, EC 2.6.1.57). Catalysed by aromatic-amino-acid transaminase: LAG73_06100.
  L-Arogenate => L-Phenylalanine. L-Arogenate <=> L-Phenylalanine + H2O + CO2 (R00691, EC 4.2.1.51). Catalysed by chorismate mutase / prephenate dehydratase: pheA.
  O-Acetyl-L-serine + Hydrogen sulfide => L-Cysteine. O-Acetyl-L-serine + Hydrogen sulfide <=> L-Cysteine + Acetate (R00897, EC 2.5.1.47). Catalysed by cysteine synthase: cysK (LAG73_01990), LAG73_04845.
  D-Ribose 5-phosphate => 5-Phospho-alpha-D-ribose 1-diphosphate. ATP + D-Ribose 5-phosphate <=> AMP + 5-Phospho-alpha-D-ribose 1-diphosphate (R01049, EC 2.7.6.1). Catalysed by ribose-phosphate pyrophosphokinase: LAG73_12725.
  3-Methyl-2-oxobutanoic acid => alpha-Isopropylmalate. alpha-Isopropylmalate + CoA <=> Acetyl-CoA + 3-Methyl-2-oxobutanoic acid + H2O (R01213, EC 2.3.3.13). Catalysed by 2-isopropylmalate synthase: LAG73_14785.
  alpha-Isopropylmalate => (2R,3S)-3-Isopropylmalate. (2R,3S)-3-Isopropylmalate <=> alpha-Isopropylmalate (R10170, EC 4.2.1.33). Catalysed by 3-isopropylmalate/(R)-2-methylmalate dehydratase large subunit: leuC; 3-isopropylmalate/(R)-2-methylmalate dehydratase small subunit: leuD.
  (2R,3S)-3-Isopropylmalate => 4-Methyl-2-oxopentanoate. (2R,3S)-3-Isopropylmalate + NAD+ <=> 4-Methyl-2-oxopentanoate + CO2 + NADH + H+ (R10052, EC 1.1.1.85). Catalysed by 3-isopropylmalate dehydrogenase: leuB.
  L-Aspartate <=> Oxaloacetate. L-Aspartate + 2-Oxoglutarate <=> Oxaloacetate + L-Glutamate (R00355, EC 2.6.1.1). Catalysed by aspartate aminotransferase: LAG73_12450.
  L-Aspartate => L-Asparagine. ATP + L-Aspartate + L-Glutamine + H2O <=> AMP + Diphosphate + L-Asparagine + L-Glutamate (R00578, EC 6.3.5.4). Catalysed by asparagine synthase (glutamine-hydrolysing): asnB (LAG73_04110), asnB (LAG73_04645), LAG73_07545, asnB (LAG73_16075).
  L-Glutamate => L-Glutamine. ATP + L-Glutamate + Ammonia <=> ADP + Orthophosphate + L-Glutamine (R00253, EC 6.3.1.2). Catalysed by glutamine synthetase: LAG73_10830, LAG73_10840, glnA (LAG73_18500).
  L-Glutamine => L-Glutamate. 2 L-Glutamate + NADP+ <=> L-Glutamine + 2-Oxoglutarate + NADPH + H+ (R00114, EC 1.4.1.13). Catalysed by glutamate synthase (NADPH) large chain: gltB (LAG73_18045); glutamate synthase (NADPH) small chain: LAG73_18040.
  Glycine <=> L-Serine. 5,10-Methylenetetrahydrofolate + Glycine + H2O <=> Tetrahydrofolate + L-Serine (R00945, EC 2.1.2.1). Catalysed by glycine hydroxymethyltransferase: LAG73_13870.
  L-Serine => Pyruvate. L-Serine <=> Pyruvate + Ammonia (R00220, EC 4.3.1.17, 4.3.1.19). Catalysed by L-serine dehydratase: LAG73_02570; threonine dehydratase: LAG73_14780, LAG73_18350.
  2-Oxoglutarate <=> L-Glutamate. L-Alanine + 2-Oxoglutarate <=> Pyruvate + L-Glutamate (R00258, EC 2.6.1.2). Catalysed by alanine-synthesizing transaminase: LAG73_19165.
  (S)-1-Pyrroline-5-carboxylate => L-Proline. L-Proline + NAD+ <=> (S)-1-Pyrroline-5-carboxylate + NADH + H+ (R01248, EC 1.5.1.2). Catalysed by pyrroline-5-carboxylate reductase: proC.
  O-Phospho-L-serine => L-Cysteine. O-Phospho-L-serine + Hydrogen sulfide <=> L-Cysteine + Orthophosphate (R07274, EC 2.5.1.47). Catalysed by cysteine synthase: cysK, LAG73_04845.
  L-Phenylalanine => L-Tyrosine. Tetrahydrobiopterin + L-Phenylalanine + Oxygen <=> Dihydrobiopterin + L-Tyrosine + H2O (R01795, EC 1.14.16.1). Catalysed by phenylalanine-4-hydroxylase: phhA (LAG73_17565).
  L-Histidinol => L-Histidine. L-Histidinol + 2 NAD+ + H2O <=> L-Histidine + 2 NADH + 2 H+ (R01158, EC 1.1.1.23). Catalysed by histidinol dehydrogenase: hisD.
  L-Leucine <=> 4-Methyl-2-oxopentanoate. L-Leucine + 2-Oxoglutarate <=> 4-Methyl-2-oxopentanoate + L-Glutamate (R01090, EC 2.6.1.42). Catalysed by branched-chain amino acid aminotransferase: LAG73_12880.

Modules complete in this genome
  Valine/isoleucine biosynthesis, pyruvate => valine / 2-oxobutanoate => isoleucine (M00019)
  Shikimate pathway, phosphoenolpyruvate + erythrose-4P => chorismate (M00022)
  Tryptophan biosynthesis, chorismate => tryptophan (M00023)
  Phenylalanine biosynthesis, chorismate => phenylpyruvate => phenylalanine (M00024)
  Tyrosine biosynthesis, chorismate => HPP => tyrosine (M00025)
  Histidine biosynthesis, PRPP => histidine (M00026)
  Ornithine biosynthesis, glutamate => ornithine (M00028)
  Cysteine biosynthesis, homocysteine + serine => cysteine (M00338)
  Citrate cycle, first carbon oxidation, oxaloacetate => 2-oxoglutarate (M00010)
  Glycolysis, core module involving three-carbon compounds (M00002)
  PRPP biosynthesis, ribose-5P => PRPP (M00005)
  Pentose phosphate pathway, non-oxidative phase, fructose-6P => ribose-5P (M00007)
  Proline biosynthesis, glutamate => proline (M00015)
  Lysine biosynthesis, succinyl-DAP pathway, aspartate => lysine (M00016)
  Threonine biosynthesis, aspartate => homoserine => threonine (M00018)
  Isoleucine biosynthesis, threonine => 2-oxobutanoate => isoleucine (M00570)
  Leucine biosynthesis, 2-oxoisovalerate => 2-oxoisocaproate (M00432)
  Arginine biosynthesis, glutamate => acetylcitrulline => arginine (M00845)
